# Pyrimidine metabolism - Mesorhizobium sp. M9A.F.Ca.ET.002.03.1.2
KEGG pathway mesm00240
Organism: Mesorhizobium sp. M9A.F.Ca.ET.002.03.1.2 (Prokaryotes > Bacteria > Alphaproteobacteria > Mesorhizobium)
Derived from the reference map by orthology, which does not show that the pathway is active here.
Class: Metabolism > Nucleotide metabolism

Pyrimidine degradation, uracil => beta-alanine, thymine => 3-aminoisobutanoate (module M00046, complete in this genome)
(1) Uracil <=> 5,6-Dihydrouracil. 5,6-Dihydrouracil + NAD+ <=> Uracil + NADH + H+ (R00977, EC 1.3.1.1). Catalysed by dihydropyrimidine dehydrogenase (NAD+) subunit PreT: EJ066_27065; dihydropyrimidine dehydrogenase (NAD+) subunit PreA: preA (EJ066_27060).
(2) 5,6-Dihydrouracil <=> 3-Ureidopropionate. 5,6-Dihydrouracil + H2O <=> 3-Ureidopropionate (R02269, EC 3.5.2.2). Catalysed by dihydropyrimidinase: hydA (EJ066_27025).
(3) 3-Ureidopropionate => beta-Alanine. 3-Ureidopropionate + H2O <=> beta-Alanine + CO2 + Ammonia (R00905, EC 3.5.1.6). Catalysed by beta-ureidopropionase / N-carbamoyl-L-amino-acid hydrolase: EJ066_27030.
(4) New starting compound: Thymine <=> (R)-5,6-Dihydrothymine. (R)-5,6-Dihydrothymine + NAD+ <=> Thymine + NADH + H+ (R11026, EC 1.3.1.1). Catalysed by dihydropyrimidine dehydrogenase (NAD+) subunit PreT: EJ066_27065; dihydropyrimidine dehydrogenase (NAD+) subunit PreA: preA.
(5) (R)-5,6-Dihydrothymine <=> (R)-3-Ureidoisobutyrate. (R)-5,6-Dihydrothymine + H2O <=> (R)-3-Ureidoisobutyrate (R03055, EC 3.5.2.2). Catalysed by dihydropyrimidinase: hydA.
(6) (R)-3-Ureidoisobutyrate => (R)-3-Amino-2-methylpropanoate. (R)-3-Ureidoisobutyrate + H2O <=> (R)-3-Amino-2-methylpropanoate + CO2 + Ammonia (R04666, EC 3.5.1.6). Catalysed by beta-ureidopropionase / N-carbamoyl-L-amino-acid hydrolase: EJ066_27030.

Pyrimidine ribonucleotide biosynthesis, UMP => UDP/UTP,CDP/CTP (module M00052, complete in this genome)
(1) UMP <=> UDP. ATP + UMP <=> ADP + UDP (R00158, EC 2.7.4.22). Catalysed by uridylate kinase: EJ066_23075.
(2) UDP <=> UTP. ATP + UDP <=> ADP + UTP (R00156, EC 2.7.4.6). Catalysed by nucleoside-diphosphate kinase: EJ066_13540, EJ066_19325.
(3) UTP => CTP. ATP + UTP + Ammonia <=> ADP + Orthophosphate + CTP (R00571, EC 6.3.4.2). Catalysed by CTP synthase: EJ066_23190. Alternatively: ATP + UTP + L-Glutamine + H2O <=> ADP + Orthophosphate + CTP + L-Glutamate (R00573, EC 6.3.4.2). Catalysed by CTP synthase: EJ066_23190.
(4) CTP <=> CDP. ATP + CDP <=> ADP + CTP (R00570, EC 2.7.4.6). Catalysed by nucleoside-diphosphate kinase: EJ066_13540, EJ066_19325.

De novo pyrimidine biosynthesis, glutamine (+ PRPP) => UMP (module M00051, partly present)
(1) L-Glutamine => Carbamoyl phosphate. 2 ATP + L-Glutamine + HCO3- + H2O <=> 2 ADP + Orthophosphate + L-Glutamate + Carbamoyl phosphate (R00575, EC 6.3.5.5). Catalysed by carbamoyl-phosphate synthase large subunit: EJ066_00395; carbamoyl-phosphate synthase small subunit: EJ066_00310.
(2) Carbamoyl phosphate => N-Carbamoyl-L-aspartate. Carbamoyl phosphate + L-Aspartate <=> Orthophosphate + N-Carbamoyl-L-aspartate (R01397, EC 2.1.3.2). Catalysed by aspartate carbamoyltransferase catalytic subunit: EJ066_22920.
(3) N-Carbamoyl-L-aspartate <=> (S)-Dihydroorotate. (S)-Dihydroorotate + H2O <=> N-Carbamoyl-L-aspartate (R01993, EC 3.5.2.3). Catalysed by dihydroorotase: EJ066_07070, EJ066_18855, EJ066_22915.
(4) (S)-Dihydroorotate <=> Orotate. (S)-Dihydroorotate + Quinone <=> Orotate + Hydroquinone (R01868, EC 1.3.5.2). Catalysed by dihydroorotate dehydrogenase: EJ066_11475.
(5) Orotate + 5-Phospho-alpha-D-ribose 1-diphosphate <=> Orotidine 5'-phosphate. Orotidine 5'-phosphate + Diphosphate <=> Orotate + 5-Phospho-alpha-D-ribose 1-diphosphate (R01870, EC 2.4.2.10). Catalysed by orotate phosphoribosyltransferase: EJ066_12280, EJ066_18755.
(6) Orotidine 5'-phosphate => UMP. Orotidine 5'-phosphate <=> UMP + CO2 (R00965, EC 4.1.1.23). Catalysed by orotidine-5'-phosphate decarboxylase: EJ066_07845.

Pyrimidine deoxyribonucleotide biosynthesis, UDP => dTTP (module M00938, partly present)
(1) UDP => dUDP. dUDP + Thioredoxin disulfide + H2O <=> Thioredoxin + UDP (R02018, EC 1.17.4.1). Catalysed by ribonucleoside-diphosphate reductase alpha chain: EJ066_21580.
(2) dUDP <=> dUTP. ATP + dUDP <=> ADP + dUTP (R02331, EC 2.7.4.6). Catalysed by nucleoside-diphosphate kinase: EJ066_13540, EJ066_19325.
(3) dUTP => dUMP. dUTP + H2O <=> dUMP + Diphosphate (R02100, EC 3.6.1.23). Catalysed by dUTP diphosphatase: EJ066_10335.
(4) dUMP => dTMP. dUMP + 5,10-Methylenetetrahydrofolate <=> Dihydrofolate + dTMP (R02101, EC 2.1.1.45). Catalysed by thymidylate synthase: EJ066_26525.
(5) dTMP => dTDP. ATP + dTMP <=> ADP + dTDP (R02094, EC 2.7.4.9). Catalysed by dTMP kinase: EJ066_23775.
(6) dTDP <=> dTTP. ATP + dTDP <=> ADP + dTTP (R02093, EC 2.7.4.6). Catalysed by nucleoside-diphosphate kinase: EJ066_13540, EJ066_19325.

Deoxyribonucleotide biosynthesis, ADP/GDP/CDP/UDP => dATP/dGTP/dCTP/dUTP (module M00053, partly present)
(1) ADP => dADP. dADP + Thioredoxin disulfide + H2O <=> Thioredoxin + ADP (R02017, EC 1.17.4.1). Catalysed by ribonucleoside-diphosphate reductase alpha chain: EJ066_21580.
(2) dADP => dATP. ATP + dADP <=> ADP + dATP (R01137, EC 2.7.4.6). Catalysed by nucleoside-diphosphate kinase: EJ066_13540, EJ066_19325.
(3) New starting compound: GDP => dGDP. dGDP + Thioredoxin disulfide + H2O <=> GDP + Thioredoxin (R02019, EC 1.17.4.1). Catalysed by ribonucleoside-diphosphate reductase alpha chain: EJ066_21580.
(4) dGDP => dGTP. ATP + dGDP <=> ADP + dGTP (R01857, EC 2.7.4.6). Catalysed by nucleoside-diphosphate kinase: EJ066_13540, EJ066_19325.
(5) New starting compound: CDP => dCDP. dCDP + Thioredoxin disulfide + H2O <=> Thioredoxin + CDP (R02024, EC 1.17.4.1). Catalysed by ribonucleoside-diphosphate reductase alpha chain: EJ066_21580.
(6) dCDP <=> dCTP. ATP + dCDP <=> ADP + dCTP (R02326, EC 2.7.4.6). Catalysed by nucleoside-diphosphate kinase: EJ066_13540, EJ066_19325.
(7) New starting compound: UDP => dUDP. Reaction R02018 (EJ066_21580), as in step 1 of module M00938.
(8) dUDP <=> dUTP. Reaction R02331 (EJ066_13540, EJ066_19325), as in step 2 of module M00938.

Further reactions
Uracil => UMP. UMP + Diphosphate <=> Uracil + 5-Phospho-alpha-D-ribose 1-diphosphate (R00966, EC 2.4.2.9). Catalysed by uracil phosphoribosyltransferase: EJ066_02425.
UMP => Uridine. UMP + H2O <=> Uridine + Orthophosphate (R00963, EC 3.1.3.5). Catalysed by 5'/3'-nucleotidase: surE (EJ066_24835); 5'-nucleotidase / UDP-sugar diphosphatase: EJ066_02145.
Uracil <=> Pseudouridine 5'-phosphate. Uracil + D-Ribose 5-phosphate <=> Pseudouridine 5'-phosphate + H2O (R01055, EC 4.2.1.70). Catalysed by pseudouridylate synthase: EJ066_15300.
dUMP => dUDP. ATP + dUMP <=> ADP + dUDP (R02098, EC 2.7.4.9). Catalysed by dTMP kinase: EJ066_23775.
dUMP => Deoxyuridine. dUMP + H2O <=> Deoxyuridine + Orthophosphate (R02102, EC 3.1.3.5, 3.1.3.89). Catalysed by 5'/3'-nucleotidase: surE; 5'-nucleotidase: EJ066_18845; 5'-nucleotidase / UDP-sugar diphosphatase: EJ066_02145.
Deoxyuridine => dUMP. ATP + Deoxyuridine <=> ADP + dUMP (R02099, EC 2.7.1.21). Catalysed by thymidine kinase: EJ066_01060.
Deoxyuridine <=> Uracil. Deoxyuridine + Orthophosphate <=> Uracil + 2-Deoxy-D-ribose 1-phosphate (R02484, EC 2.4.2.4). Catalysed by thymidine phosphorylase: deoA (EJ066_02435).
dTMP => Thymidine. dTMP + H2O <=> Thymidine + Orthophosphate (R01569, EC 3.1.3.5, 3.1.3.89). Catalysed by 5'/3'-nucleotidase: surE; 5'-nucleotidase: EJ066_18845; 5'-nucleotidase / UDP-sugar diphosphatase: EJ066_02145.
Thymidine => dTMP. ATP + Thymidine <=> ADP + dTMP (R01567, EC 2.7.1.21). Catalysed by thymidine kinase: EJ066_01060.
Thymidine <=> Thymine + 2-Deoxy-D-ribose 1-phosphate. Thymidine + Orthophosphate <=> Thymine + 2-Deoxy-D-ribose 1-phosphate (R01570, EC 2.4.2.4). Catalysed by thymidine phosphorylase: deoA.
dTTP => dTMP. dTTP + H2O <=> dTMP + Diphosphate (R11323, EC 3.6.1.9, 3.6.1.-). Catalysed by nucleoside triphosphate diphosphatase: EJ066_23855; nucleoside triphosphate pyrophosphatase: EJ066_00060, EJ066_07190.
UTP => UMP. UTP + H2O <=> UMP + Diphosphate (R00662, EC 3.6.1.9, 3.6.1.-). Catalysed by nucleoside triphosphate diphosphatase: EJ066_23855; nucleoside triphosphate pyrophosphatase: EJ066_00060, EJ066_07190.
CTP => CMP. CTP + H2O <=> CMP + Diphosphate (R00515, EC 3.6.1.9, 3.6.1.-). Catalysed by nucleoside triphosphate diphosphatase: EJ066_23855; nucleoside triphosphate pyrophosphatase: EJ066_00060, EJ066_07190.
Cytosine => Uracil. Cytosine + H2O <=> Uracil + Ammonia (R00974, EC 3.5.4.1). Catalysed by cytosine/creatinine deaminase: EJ066_10375, EJ066_25855.
CMP => Cytidine. CMP + H2O <=> Cytidine + Orthophosphate (R00511, EC 3.1.3.5). Catalysed by 5'/3'-nucleotidase: surE; 5'-nucleotidase / UDP-sugar diphosphatase: EJ066_02145.
CMP <=> CDP. ATP + CMP <=> ADP + CDP (R00512, EC 2.7.4.25). Catalysed by CMP/dCMP kinase: EJ066_09885.
dCMP => Deoxycytidine. dCMP + H2O <=> Deoxycytidine + Orthophosphate (R01664, EC 3.1.3.5, 3.1.3.89). Catalysed by 5'/3'-nucleotidase: surE; 5'-nucleotidase: EJ066_18845; 5'-nucleotidase / UDP-sugar diphosphatase: EJ066_02145.
dCMP <=> dCDP. ATP + dCMP <=> ADP + dCDP (R01665, EC 2.7.4.25). Catalysed by CMP/dCMP kinase: EJ066_09885.
2'-Deoxy-5-hydroxymethylcytidine-5'-diphosphate => 2'-Deoxy-5-hydroxymethylcytidine-5'-triphosphate. 2'-Deoxy-5-hydroxymethylcytidine-5'-diphosphate + ATP <=> 2'-Deoxy-5-hydroxymethylcytidine-5'-triphosphate + ADP (R00139, EC 2.7.4.6). Catalysed by nucleoside-diphosphate kinase: EJ066_13540, EJ066_19325.
Deoxycytidine => Deoxyuridine. Deoxycytidine + H2O <=> Deoxyuridine + Ammonia (R02485, EC 3.5.4.5). Catalysed by cytidine deaminase: cdd (EJ066_02445).
dCTP => dUTP. dCTP + H2O <=> dUTP + Ammonia (R02325, EC 3.5.4.13). Catalysed by dCTP deaminase: EJ066_11415.
Cytidine => Uridine. Cytidine + H2O <=> Uridine + Ammonia (R01878, EC 3.5.4.5). Catalysed by cytidine deaminase: cdd.
5-Methylcytosine => Thymine. 5-Methylcytosine + H2O <=> Thymine + Ammonia (R01411, EC 3.5.4.1). Catalysed by cytosine/creatinine deaminase: EJ066_10375, EJ066_25855.
2',3'-Cyclic UMP => 3'-UMP. 2',3'-Cyclic UMP + H2O <=> 3'-UMP (R03538, EC 3.1.4.16). Catalysed by 2',3'-cyclic-nucleotide 2'-phosphodiesterase: EJ066_05215.
3'-UMP => Uridine. 3'-UMP + H2O <=> Uridine + Orthophosphate (R01877, EC 3.1.3.6). Catalysed by 5'/3'-nucleotidase: surE.
2',3'-Cyclic CMP => 3'-CMP. 2',3'-Cyclic CMP + H2O <=> 3'-CMP (R03929, EC 3.1.4.16). Catalysed by 2',3'-cyclic-nucleotide 2'-phosphodiesterase: EJ066_05215.
3'-CMP => Cytidine. 3'-CMP + H2O <=> Cytidine + Orthophosphate (R02370, EC 3.1.3.6). Catalysed by 5'/3'-nucleotidase: surE.

Modules complete in this genome
Pyrimidine degradation, uracil => beta-alanine, thymine => 3-aminoisobutanoate (M00046)
Pyrimidine ribonucleotide biosynthesis, UMP => UDP/UTP,CDP/CTP (M00052)
